A KEGG organism pathway
Organism: Bifidobacterium adolescentis 22L (Prokaryotes > Bacteria > Actinomycetota > Bifidobacterium)
Projected from a reference pathway through KEGG orthologs, so not all of it need apply to this organism.

Reactions
- Digalactosylceramide => Galactosylceramide. Digalactosylceramide + H2O <=> Galactosylceramide + D-Galactose (R04019, EC 3.2.1.22). Catalysed by alpha-galactosidase: BADO_0439, BADO_1484, BADO_1682.
- Glucosylceramide => N-Acylsphingosine. Glucosylceramide + H2O <=> D-Glucose + N-Acylsphingosine (R01498, EC 3.2.1.45). Catalysed by glucosylceramidase: BADO_1351.
- Lactosylceramide => Glucosylceramide. Lactosylceramide + H2O <=> Glucosylceramide + D-Galactose (R03355, EC 3.2.1.23). Catalysed by beta-galactosidase: BADO_1688, BADO_1714.
- alpha-D-Galactosyl-(1->4)-beta-D-galactosyl-(1->4)-beta-D-glucosyl-(1<->1)-ceramide => Lactosylceramide. alpha-D-Galactosyl-(1->4)-beta-D-galactosyl-(1->4)-beta-D-glucosyl-(1<->1)-ceramide + H2O <=> D-Galactose + Lactosylceramide (R03618, EC 3.2.1.22). Catalysed by alpha-galactosidase: BADO_0439, BADO_1484, BADO_1682.
- D-Glucosylsphingosine => Sphingosine. D-Glucosylsphingosine + H2O <=> D-Glucose + Sphingosine (R13178, EC 3.2.1.45). Catalysed by glucosylceramidase: BADO_1351.

The pathway described above: Sphingolipid metabolism - Bifidobacterium adolescentis 22L
KEGG pathway badl00600
Class: Metabolism > Lipid metabolism
